Acinetobacter_baumannii_ATCC_17978_SEED_model (yw595/SEED): pyrimidine conversions
Organism: Acinetobacter baumannii ATCC 17978
18 reactions and 10 genes.

- ATP + CMP ⇌ ADP + CDP in the cytosol. ATP:CMP phosphotransferase (EC 2.7.4.14, 2.7.4.25), encoded by peg.1629.
- ATP + CDP ⇌ ADP + CTP in the cytosol. ATP:nucleoside-diphosphate phosphatransferase (EC 2.7.4.6), encoded by peg.498.
- ATP + NH3 + UTP ⇌ ADP + Phosphate + CTP + 2 H+ in the cytosol. UTP:ammonia ligase(ADP-forming) (EC 6.3.4.2), encoded by peg.1993.
- H2O + CTP + H+ → NH3 + UTP in the cytosol. CTP aminohydrolase (EC 3.5.4.13), encoded by peg.809.
- ATP + UDP ⇌ ADP + UTP in the cytosol. ATP:nucleoside-diphosphate phosphatransferase (EC 2.7.4.6), encoded by peg.498.
- H2O + ATP + L-Glutamine + UTP → ADP + Phosphate + L-Glutamate + CTP + 2 H+ in the cytosol. UTP:ammonia ligase(ADP-forming) (EC 6.3.4.2), encoded by peg.1993.
- ATP + IDP ⇌ ADP + ITP in the cytosol. ATP:nucleoside-diphosphate phosphatransferase (EC 2.7.4.6), encoded by peg.498.
- 5-10-Methylenetetrahydrofolate + dUMP → dTMP + Dihydrofolate in the cytosol. 5,10-Methylenetetrahydrofolate:dUMP C-methyltransferase (EC 2.1.1.45), encoded by peg.458.
- ATP + dTMP ⇌ ADP + dTDP in the cytosol. ATP:dTMP phosphotransferase (EC 2.7.4.9), encoded by peg.2631.
- ATP + dTDP ⇌ ADP + TTP in the cytosol. ATP:nucleoside-diphosphate phosphatransferase (EC 2.7.4.6), encoded by peg.498.
- ATP + dUDP ⇌ ADP + dUTP in the cytosol. ATP:nucleoside-diphosphate phosphatransferase (EC 2.7.4.6), encoded by peg.498.
- H2O + UppppU → UTP + UMP in the cytosol. P1,P4-Bis(5'-nucleosyl)-tetraphosphate nucleotidohydrolase (EC 3.6.1.17), encoded by peg.1758.
- NADPH + H+ + trdox ⇌ NADP + trdrd in the cytosol. TRDR (EC 1.8.1.9), encoded by peg.898.
- ATP + dCMP ⇌ ADP + dCDP in the cytosol. ATP:CMP phosphotransferase (EC 2.7.4.14, 2.7.4.25), encoded by peg.1629.
- ATP + dCDP ⇌ ADP + dCTP in the cytosol. ATP:nucleoside-diphosphate phosphatransferase (EC 2.7.4.6), encoded by peg.498.
- H2O + H+ + dCTP → NH3 + dUTP in the cytosol. dCTP aminohydrolase (EC 3.5.4.13), encoded by peg.809.
- Phosphate + H+ + Deoxyuridine ⇌ Uracil + deoxyribose-1-phosphate in the cytosol. deoxyuridine:orthophosphate 2-deoxy-D-ribosyltransferase (EC 2.4.2.1), encoded by peg.3526.
- Uracil + PRPP → PPi + UMP in the cytosol. UMP:pyrophosphate phosphoribosyltransferase (EC 2.4.2.9), encoded by peg.789.

Genes: peg.2631, peg.1629, peg.498, peg.458, peg.809, peg.1758, peg.898, peg.1993, peg.789, peg.3526